# Metabolic pathways - Beta vulgaris (sugar beet) (part 3 of 12)
KEGG pathway bvg01100
Organism: Beta vulgaris (sugar beet) (Eukaryotes > Plants > Eudicots > Goosefoot family)
Derived from the reference map by orthology, which does not show that the pathway is active here.
Only part of this genome's gene assignments is listed here.

Phylloquinone biosynthesis, chorismate (+ phytyl-PP) => phylloquinol (module M00932, complete in this genome):
5. 2-Succinylbenzoate <=> 2-Succinylbenzoyl-CoA. ATP + 2-Succinylbenzoate + CoA <=> AMP + Diphosphate + 2-Succinylbenzoyl-CoA (R04030, EC 6.2.1.26). Catalysed by o-succinylbenzoate---CoA ligase: 104891609.
6. 2-Succinylbenzoyl-CoA <=> 1,4-Dihydroxy-2-naphthoyl-CoA. 2-Succinylbenzoyl-CoA <=> 1,4-Dihydroxy-2-naphthoyl-CoA + H2O (R07263, EC 4.1.3.36). Catalysed by naphthoate synthase: 104897616.
7. 1,4-Dihydroxy-2-naphthoyl-CoA <=> 1,4-Dihydroxy-2-naphthoate. 1,4-Dihydroxy-2-naphthoyl-CoA + H2O <=> 1,4-Dihydroxy-2-naphthoate + CoA (R07262, EC 3.1.2.28). Catalysed by 1,4-dihydroxy-2-naphthoyl-CoA hydrolase: 104906930, 104906931.
8. 1,4-Dihydroxy-2-naphthoate <=> 2-Carboxy-1,4-naphthoquinone. Reaction R12254.
9. 2-Carboxy-1,4-naphthoquinone + Phytyl diphosphate <=> 2-Phytyl-1,4-naphthoquinone. Phytyl diphosphate + 2-Carboxy-1,4-naphthoquinone <=> 2-Phytyl-1,4-naphthoquinone + Diphosphate + CO2 (R12255, EC 2.5.1.130). Catalysed by 2-carboxy-1,4-naphthoquinone phytyltransferase: 104904058.
10. 2-Phytyl-1,4-naphthoquinone <=> Demethylphylloquinol. 2-Phytyl-1,4-naphthoquinone + NADPH + H+ <=> Demethylphylloquinol + NADP+ (R11061, EC 1.6.5.12). Catalysed by demethylphylloquinone reductase: LOC104890540 (104890540).
11. Demethylphylloquinol <=> Phylloquinol. Demethylphylloquinol + S-Adenosyl-L-methionine <=> Phylloquinol + S-Adenosyl-L-homocysteine (R04994, EC 2.1.1.329). Catalysed by demethylphylloquinol methyltransferase: 104908393.

Riboflavin biosynthesis, plants and bacteria, GTP => riboflavin/FMN/FAD (module M00125, complete in this genome):
1. GTP <=> 2,5-Diamino-6-(5-phospho-D-ribosylamino)pyrimidin-4(3H)-one. GTP + 4 H2O <=> Formate + 2,5-Diamino-6-(5-phospho-D-ribosylamino)pyrimidin-4(3H)-one + 2 Orthophosphate (R00425, EC 3.5.4.25). Catalysed by 3,4-dihydroxy 2-butanone 4-phosphate synthase / GTP cyclohydrolase II: 104898811, LOC104900175 (104900175), LOC104904060 (104904060).
2. 2,5-Diamino-6-(5-phospho-D-ribosylamino)pyrimidin-4(3H)-one <=> 5-Amino-6-(5'-phosphoribosylamino)uracil. 2,5-Diamino-6-(5-phospho-D-ribosylamino)pyrimidin-4(3H)-one + H2O <=> 5-Amino-6-(5'-phosphoribosylamino)uracil + Ammonia (R03459, EC 3.5.4.26). Catalysed by diaminohydroxyphosphoribosylaminopyrimidine deaminase / 5-amino-6-(5-phosphoribosylamino)uracil reductase: 104887590, 104890211.
3. 5-Amino-6-(5'-phosphoribosylamino)uracil <=> 5-Amino-6-(5'-phospho-D-ribitylamino)uracil. 5-Amino-6-(5'-phospho-D-ribitylamino)uracil + NADP+ <=> 5-Amino-6-(5'-phosphoribosylamino)uracil + NADPH + H+ (R03458, EC 1.1.1.193). Catalysed by diaminohydroxyphosphoribosylaminopyrimidine deaminase / 5-amino-6-(5-phosphoribosylamino)uracil reductase: 104887590, 104890211.
4. 5-Amino-6-(5'-phospho-D-ribitylamino)uracil <=> 5-Amino-6-(1-D-ribitylamino)uracil. 5-Amino-6-(5'-phospho-D-ribitylamino)uracil + H2O <=> 5-Amino-6-(1-D-ribitylamino)uracil + Orthophosphate (R07280, EC 3.1.3.104). Catalysed by FMN hydrolase / 5-amino-6-(5-phospho-D-ribitylamino)uracil phosphatase: 104890216; 5-amino-6-(5-phospho-D-ribitylamino)uracil phosphatase: 104886529.
5. New starting compound: D-Ribulose 5-phosphate <=> L-3,4-Dihydroxybutan-2-one 4-phosphate. D-Ribulose 5-phosphate <=> L-3,4-Dihydroxybutan-2-one 4-phosphate + Formate (R07281, EC 4.1.99.12). Catalysed by 3,4-dihydroxy 2-butanone 4-phosphate synthase: 104898811; 3,4-dihydroxy 2-butanone 4-phosphate synthase / GTP cyclohydrolase II: 104898811, LOC104900175, LOC104904060.
6. 5-Amino-6-(1-D-ribitylamino)uracil + L-3,4-Dihydroxybutan-2-one 4-phosphate <=> 6,7-Dimethyl-8-(D-ribityl)lumazine. 5-Amino-6-(1-D-ribitylamino)uracil + L-3,4-Dihydroxybutan-2-one 4-phosphate <=> 6,7-Dimethyl-8-(D-ribityl)lumazine + 2 H2O + Orthophosphate (R04457, EC 2.5.1.78). Catalysed by 6,7-dimethyl-8-ribityllumazine synthase: 104889081, 104907670.
7. 6,7-Dimethyl-8-(D-ribityl)lumazine <=> Riboflavin. 2 6,7-Dimethyl-8-(D-ribityl)lumazine <=> Riboflavin + 5-Amino-6-(1-D-ribitylamino)uracil (R00066, EC 2.5.1.9). Catalysed by riboflavin synthase: LOC104891408 (104891408), LOC104903022 (104903022).
8. Riboflavin <=> FMN. ATP + Riboflavin <=> ADP + FMN (R00549, EC 2.7.1.26). Catalysed by riboflavin kinase / FMN hydrolase: 104900549, 104903544.
9. FMN <=> FAD. ATP + FMN <=> Diphosphate + FAD (R00161, EC 2.7.7.2). Catalysed by FAD synthetase: 104902545.

Leucine degradation, leucine => acetoacetate + acetyl-CoA (module M00036, complete in this genome):
1. L-Leucine <=> 4-Methyl-2-oxopentanoate. L-Leucine + 2-Oxoglutarate <=> 4-Methyl-2-oxopentanoate + L-Glutamate (R01090, EC 2.6.1.42). Catalysed by branched-chain amino acid aminotransferase: 104895858, 104901595, 104902333, 104902334.
2. 4-Methyl-2-oxopentanoate + Enzyme N6-(lipoyl)lysine => [Dihydrolipoyllysine-residue (2-methylpropanoyl)transferase] S-(3-methylbutanoyl)dihydrolipoyllysine. 4-Methyl-2-oxopentanoate + Thiamin diphosphate <=> 3-Methyl-1-hydroxybutyl-ThPP + CO2 (R07601, EC 1.2.4.4). Catalysed by 2-oxoisovalerate dehydrogenase E1 component subunit alpha: LOC104894712 (104894712), 104895418; 2-oxoisovalerate dehydrogenase E1 component subunit beta: 104889831. Then: 3-Methyl-1-hydroxybutyl-ThPP + Enzyme N6-(lipoyl)lysine <=> [Dihydrolipoyllysine-residue (2-methylpropanoyl)transferase] S-(3-methylbutanoyl)dihydrolipoyllysine + Thiamin diphosphate (R07602, EC 1.2.4.4). Catalysed by 2-oxoisovalerate dehydrogenase E1 component subunit alpha: LOC104894712, 104895418; 2-oxoisovalerate dehydrogenase E1 component subunit beta: 104889831.
3. [Dihydrolipoyllysine-residue (2-methylpropanoyl)transferase] S-(3-methylbutanoyl)dihydrolipoyllysine <=> 3-Methylbutanoyl-CoA + Enzyme N6-(dihydrolipoyl)lysine. 3-Methylbutanoyl-CoA + Enzyme N6-(dihydrolipoyl)lysine <=> CoA + [Dihydrolipoyllysine-residue (2-methylpropanoyl)transferase] S-(3-methylbutanoyl)dihydrolipoyllysine (R04097, EC 2.3.1.168). Catalysed by 2-oxoisovalerate dehydrogenase E2 component (dihydrolipoyl transacylase): 104906530.
4. Enzyme N6-(dihydrolipoyl)lysine <=> Enzyme N6-(lipoyl)lysine. Enzyme N6-(dihydrolipoyl)lysine + NAD+ <=> Enzyme N6-(lipoyl)lysine + NADH + H+ (R07618, EC 1.8.1.4). Catalysed by dihydrolipoyl dehydrogenase: LOC104888407 (104888407), LOC104889141 (104889141).
5. From the product of step 3: 3-Methylbutanoyl-CoA <=> 3-Methylcrotonyl-CoA. 3-Methylbutanoyl-CoA + FAD <=> 3-Methylcrotonyl-CoA + FADH2 (R04095, EC 1.3.8.4, 1.3.8.7). Catalysed by acyl-CoA dehydrogenase: LOC104884208; isovaleryl-CoA dehydrogenase: 104903261.
6. 3-Methylcrotonyl-CoA <=> 3-Methylglutaconyl-CoA. ATP + 3-Methylcrotonyl-CoA + HCO3- <=> ADP + Orthophosphate + 3-Methylglutaconyl-CoA (R04138, EC 6.4.1.4). Catalysed by 3-methylcrotonyl-CoA carboxylase alpha subunit: 104894538; 3-methylcrotonyl-CoA carboxylase beta subunit: 104905097.
7. 3-Methylglutaconyl-CoA <=> (S)-3-Hydroxy-3-methylglutaryl-CoA. (S)-3-Hydroxy-3-methylglutaryl-CoA <=> 3-Methylglutaconyl-CoA + H2O (R02085, EC 4.2.1.18). Catalysed by methylglutaconyl-CoA hydratase: LOC104892798 (104892798).
8. (S)-3-Hydroxy-3-methylglutaryl-CoA <=> Acetoacetate. (S)-3-Hydroxy-3-methylglutaryl-CoA <=> Acetyl-CoA + Acetoacetate (R01360, EC 4.1.3.4). Catalysed by hydroxymethylglutaryl-CoA lyase: 104889511, 104890112.

Gluconeogenesis, oxaloacetate => fructose-6P (module M00003, complete in this genome):
1. Oxaloacetate <=> Phosphoenolpyruvate. ATP + Oxaloacetate <=> ADP + Phosphoenolpyruvate + CO2 (R00341, EC 4.1.1.49). Catalysed by phosphoenolpyruvate carboxykinase (ATP): 104897815.
2. Phosphoenolpyruvate <=> 2-Phospho-D-glycerate. Reaction R00658 (104893952, 104898495, 104900022), as in step 9 of module M00001.
3. 2-Phospho-D-glycerate <=> 3-Phospho-D-glycerate. Reaction R01518 (LOC104892681, 104882799, 104898105, 104895578, 104895580), as in step 8 of module M00001.
4. 3-Phospho-D-glycerate <=> 3-Phospho-D-glyceroyl phosphate. Reaction R01512 (104887096, 104887103, 104898656), as in step 7 of module M00001.
5. 3-Phospho-D-glyceroyl phosphate <=> D-Glyceraldehyde 3-phosphate. Reaction R01061 (104893518, 104897637, 104906366), as in step 6 of module M00001. Alternatively: Reaction R01063 (104901009, 104907408), as in step 6 of module M00001.
6. D-Glyceraldehyde 3-phosphate <=> Glycerone phosphate. Reaction R01015 (LOC104900108, LOC104903984, LOC104904128), as in step 5 of module M00001.
7. Glycerone phosphate + D-Glyceraldehyde 3-phosphate <=> D-Fructose 1,6-bisphosphate. Reaction R01068 (104887224, LOC104890526, LOC104892005, LOC104895124, LOC104898399, LOC104898474, LOC104904258), as in step 4 of module M00001.
8. D-Fructose 1,6-bisphosphate <=> D-Fructose 6-phosphate. D-Fructose 1,6-bisphosphate + H2O <=> D-Fructose 6-phosphate + Orthophosphate (R00762, EC 3.1.3.11). Catalysed by fructose-1,6-bisphosphatase I: 104893633, 104893698, 104895737, 104904724.

Methionine biosynthesis, aspartate => homoserine => methionine (module M00017, complete in this genome):
1. L-Aspartate <=> 4-Phospho-L-aspartate. ATP + L-Aspartate <=> ADP + 4-Phospho-L-aspartate (R00480, EC 2.7.2.4). Catalysed by aspartate kinase: 104897469; bifunctional aspartokinase / homoserine dehydrogenase 1: LOC104888130 (104888130).
2. 4-Phospho-L-aspartate <=> L-Aspartate 4-semialdehyde. L-Aspartate 4-semialdehyde + Orthophosphate + NADP+ <=> 4-Phospho-L-aspartate + NADPH + H+ (R02291, EC 1.2.1.11). Catalysed by aspartate-semialdehyde dehydrogenase: 104902692.
3. L-Aspartate 4-semialdehyde <=> L-Homoserine. L-Homoserine + NAD+ <=> L-Aspartate 4-semialdehyde + NADH + H+ (R01773, EC 1.1.1.3). Catalysed by bifunctional aspartokinase / homoserine dehydrogenase 1: LOC104888130. Alternatively: L-Homoserine + NADP+ <=> L-Aspartate 4-semialdehyde + NADPH + H+ (R01775, EC 1.1.1.3). Catalysed by bifunctional aspartokinase / homoserine dehydrogenase 1: LOC104888130.
4. L-Homoserine <=> O-Succinyl-L-homoserine. Reaction R01777.
5. O-Succinyl-L-homoserine <=> L-Cystathionine. O-Succinyl-L-homoserine + L-Cysteine <=> L-Cystathionine + Succinate (R03260, EC 2.5.1.48). Catalysed by cystathionine gamma-synthase: 104887321.
6. From the product of step 3: L-Homoserine <=> O-Phospho-L-homoserine. ATP + L-Homoserine <=> ADP + O-Phospho-L-homoserine (R01771, EC 2.7.1.39). Catalysed by homoserine kinase: 104904074.
7. O-Phospho-L-homoserine <=> L-Cystathionine. O-Phospho-L-homoserine + L-Cysteine <=> L-Cystathionine + Orthophosphate (R13363, EC 2.5.1.160). Catalysed by plant cystathionine gamma-synthase: 104887321.
8. L-Cystathionine <=> L-Homocysteine. L-Cystathionine + H2O <=> L-Homocysteine + Ammonia + Pyruvate (R01286, EC 4.4.1.13). Catalysed by cysteine-S-conjugate beta-lyase: LOC104889466 (104889466).
9. L-Homocysteine <=> L-Methionine. 5-Methyltetrahydropteroyltri-L-glutamate + L-Homocysteine <=> Tetrahydropteroyltri-L-glutamate + L-Methionine (R04405, EC 2.1.1.14). Catalysed by 5-methyltetrahydropteroyltriglutamate--homocysteine methyltransferase: 104893405, 104899904.

C5 isoprenoid biosynthesis, non-mevalonate pathway (module M00096, complete in this genome):
1. D-Glyceraldehyde 3-phosphate + Pyruvate <=> 1-Deoxy-D-xylulose 5-phosphate. Pyruvate + D-Glyceraldehyde 3-phosphate <=> 1-Deoxy-D-xylulose 5-phosphate + CO2 (R05636, EC 2.2.1.7). Catalysed by 1-deoxy-D-xylulose-5-phosphate synthase: 104883502, 104887699, 104895621.
2. 1-Deoxy-D-xylulose 5-phosphate <=> 2-C-Methyl-D-erythritol 4-phosphate. 2-C-Methyl-D-erythritol 4-phosphate + NADP+ <=> 1-Deoxy-D-xylulose 5-phosphate + NADPH + H+ (R05688, EC 1.1.1.267). Catalysed by 1-deoxy-D-xylulose-5-phosphate reductoisomerase: 104894273.
3. 2-C-Methyl-D-erythritol 4-phosphate <=> 4-(Cytidine 5'-diphospho)-2-C-methyl-D-erythritol. 2-C-Methyl-D-erythritol 4-phosphate + CTP <=> 4-(Cytidine 5'-diphospho)-2-C-methyl-D-erythritol + Diphosphate (R05633, EC 2.7.7.60). Catalysed by 2-C-methyl-D-erythritol 4-phosphate cytidylyltransferase: 104896994.
4. 4-(Cytidine 5'-diphospho)-2-C-methyl-D-erythritol <=> 2-Phospho-4-(cytidine 5'-diphospho)-2-C-methyl-D-erythritol. 4-(Cytidine 5'-diphospho)-2-C-methyl-D-erythritol + ATP <=> 2-Phospho-4-(cytidine 5'-diphospho)-2-C-methyl-D-erythritol + ADP (R05634, EC 2.7.1.148). Catalysed by 4-diphosphocytidyl-2-C-methyl-D-erythritol kinase: 104897135.
5. 2-Phospho-4-(cytidine 5'-diphospho)-2-C-methyl-D-erythritol <=> 2-C-Methyl-D-erythritol 2,4-cyclodiphosphate. 2-Phospho-4-(cytidine 5'-diphospho)-2-C-methyl-D-erythritol <=> 2-C-Methyl-D-erythritol 2,4-cyclodiphosphate + CMP (R05637, EC 4.6.1.12). Catalysed by 2-C-methyl-D-erythritol 2,4-cyclodiphosphate synthase: 104892243.
6. 2-C-Methyl-D-erythritol 2,4-cyclodiphosphate <=> 1-Hydroxy-2-methyl-2-butenyl 4-diphosphate. 2-C-Methyl-D-erythritol 2,4-cyclodiphosphate + 2 Reduced ferredoxin <=> 1-Hydroxy-2-methyl-2-butenyl 4-diphosphate + H2O + 2 Oxidized ferredoxin (R08689, EC 1.17.7.1). Catalysed by (E)-4-hydroxy-3-methylbut-2-enyl-diphosphate synthase: 104903247. Alternatively: 1-Hydroxy-2-methyl-2-butenyl 4-diphosphate + H2O + Oxidized flavodoxin <=> 2-C-Methyl-D-erythritol 2,4-cyclodiphosphate + Reduced flavodoxin (R10859, EC 1.17.7.3). Catalysed by (E)-4-hydroxy-3-methylbut-2-enyl-diphosphate synthase: 104903247.
7. 1-Hydroxy-2-methyl-2-butenyl 4-diphosphate <=> Isopentenyl diphosphate. 1-Hydroxy-2-methyl-2-butenyl 4-diphosphate + 2 Reduced ferredoxin + 2 H+ <=> Isopentenyl diphosphate + 2 Oxidized ferredoxin + H2O (R05884, EC 1.17.7.4). Catalysed by 4-hydroxy-3-methylbut-2-en-1-yl diphosphate reductase: 104904400.
8. Isopentenyl diphosphate <=> Dimethylallyl diphosphate (R01123, EC 5.3.3.2). Catalysed by isopentenyl-diphosphate Delta-isomerase: 104890234.

Lysine biosynthesis, DAP aminotransferase pathway, aspartate => lysine (module M00527, complete in this genome):
1. L-Aspartate <=> 4-Phospho-L-aspartate. Reaction R00480 (104897469, LOC104888130), as in step 1 of module M00017.
2. 4-Phospho-L-aspartate <=> L-Aspartate 4-semialdehyde. Reaction R02291 (104902692), as in step 2 of module M00017.
3. L-Aspartate 4-semialdehyde <=> (2S,4S)-4-Hydroxy-2,3,4,5-tetrahydrodipicolinate. L-Aspartate 4-semialdehyde + Pyruvate <=> (2S,4S)-4-Hydroxy-2,3,4,5-tetrahydrodipicolinate + H2O (R10147, EC 4.3.3.7). Catalysed by 4-hydroxy-tetrahydrodipicolinate synthase: 104888348, 104900293.
4. (2S,4S)-4-Hydroxy-2,3,4,5-tetrahydrodipicolinate <=> 2,3,4,5-Tetrahydrodipicolinate. 2,3,4,5-Tetrahydrodipicolinate + NAD+ + H2O <=> (2S,4S)-4-Hydroxy-2,3,4,5-tetrahydrodipicolinate + NADH + H+ (R04198, EC 1.17.1.8). Catalysed by 4-hydroxy-tetrahydrodipicolinate reductase: LOC104906043 (104906043), LOC104908457 (104908457). Alternatively: 2,3,4,5-Tetrahydrodipicolinate + NADP+ + H2O <=> (2S,4S)-4-Hydroxy-2,3,4,5-tetrahydrodipicolinate + NADPH + H+ (R04199, EC 1.17.1.8). Catalysed by 4-hydroxy-tetrahydrodipicolinate reductase: LOC104906043, LOC104908457.
5. 2,3,4,5-Tetrahydrodipicolinate <=> LL-2,6-Diaminoheptanedioate. LL-2,6-Diaminoheptanedioate + 2-Oxoglutarate <=> 2,3,4,5-Tetrahydrodipicolinate + L-Glutamate + H2O (R07613, EC 2.6.1.83). Catalysed by LL-diaminopimelate aminotransferase: 104886585, 104905688.
6. LL-2,6-Diaminoheptanedioate <=> meso-2,6-Diaminoheptanedioate (R02735, EC 5.1.1.7). Catalysed by diaminopimelate epimerase: LOC104887492 (104887492).
7. meso-2,6-Diaminoheptanedioate <=> L-Lysine. meso-2,6-Diaminoheptanedioate <=> L-Lysine + CO2 (R00451, EC 4.1.1.20). Catalysed by diaminopimelate decarboxylase: 104904321.

Deoxyribonucleotide biosynthesis, ADP/GDP/CDP/UDP => dATP/dGTP/dCTP/dUTP (module M00053, complete in this genome):
1. ADP <=> dADP. dADP + Thioredoxin disulfide + H2O <=> Thioredoxin + ADP (R02017, EC 1.17.4.1). Catalysed by ribonucleoside-diphosphate reductase subunit M1: LOC104895476 (104895476); ribonucleoside-diphosphate reductase subunit M2: 104895358, LOC104907976 (104907976).
2. dADP <=> dATP. ATP + dADP <=> ADP + dATP (R01137, EC 2.7.4.6). Catalysed by nucleoside-diphosphate kinase: 104905257, 104908724.
3. New starting compound: GDP <=> dGDP. dGDP + Thioredoxin disulfide + H2O <=> GDP + Thioredoxin (R02019, EC 1.17.4.1). Catalysed by ribonucleoside-diphosphate reductase subunit M1: LOC104895476; ribonucleoside-diphosphate reductase subunit M2: 104895358, LOC104907976.
4. dGDP <=> dGTP. ATP + dGDP <=> ADP + dGTP (R01857, EC 2.7.4.6). Catalysed by nucleoside-diphosphate kinase: 104905257, 104908724.
5. New starting compound: CDP <=> dCDP. dCDP + Thioredoxin disulfide + H2O <=> Thioredoxin + CDP (R02024, EC 1.17.4.1). Catalysed by ribonucleoside-diphosphate reductase subunit M1: LOC104895476; ribonucleoside-diphosphate reductase subunit M2: 104895358, LOC104907976.
6. dCDP <=> dCTP. ATP + dCDP <=> ADP + dCTP (R02326, EC 2.7.4.6). Catalysed by nucleoside-diphosphate kinase: 104905257, 104908724.
7. New starting compound: UDP <=> dUDP. dUDP + Thioredoxin disulfide + H2O <=> Thioredoxin + UDP (R02018, EC 1.17.4.1). Catalysed by ribonucleoside-diphosphate reductase subunit M1: LOC104895476; ribonucleoside-diphosphate reductase subunit M2: 104895358, LOC104907976.
8. dUDP <=> dUTP. ATP + dUDP <=> ADP + dUTP (R02331, EC 2.7.4.6). Catalysed by nucleoside-diphosphate kinase: 104905257, 104908724.

Citrate cycle, first carbon oxidation, oxaloacetate => 2-oxoglutarate (module M00010, complete in this genome):
1. Oxaloacetate + Acetyl-CoA <=> Citrate. Citrate + CoA <=> Acetyl-CoA + H2O + Oxaloacetate (R00351, EC 2.3.3.1). Catalysed by citrate synthase: 104890070, 104903582, cit1 (104904585).
2. Citrate <=> Isocitrate. Citrate <=> cis-Aconitate + H2O (R01325, EC 4.2.1.3). Catalysed by aconitate hydratase: LOC104891689 (104891689). Then: Isocitrate <=> cis-Aconitate + H2O (R01900, EC 4.2.1.3). Catalysed by aconitate hydratase: LOC104891689. Alternatively: Citrate <=> Isocitrate (R01324, EC 4.2.1.3). Catalysed by aconitate hydratase: LOC104891689.
3. Isocitrate <=> 2-Oxoglutarate. Isocitrate + NADP+ <=> Oxalosuccinate + NADPH + H+ (R01899, EC 1.1.1.42). Catalysed by isocitrate dehydrogenase: 104887067, 104902573, 104906648. Then: Oxalosuccinate <=> 2-Oxoglutarate + CO2 (R00268, EC 1.1.1.42). Catalysed by isocitrate dehydrogenase: 104887067, 104902573, 104906648. Alternatively: Isocitrate + NADP+ <=> 2-Oxoglutarate + CO2 + NADPH + H+ (R00267, EC 1.1.1.42). Catalysed by isocitrate dehydrogenase: 104887067, 104902573, 104906648. Alternatively: Isocitrate + NAD+ <=> 2-Oxoglutarate + CO2 + NADH + H+ (R00709, EC 1.1.1.41). Catalysed by isocitrate dehydrogenase (NAD+): LOC104897748 (104897748), LOC104898674 (104898674), LOC104903827 (104903827).

Ascorbate biosynthesis, plants, fructose-6P => ascorbate (module M00114, complete in this genome):
1. D-Fructose 6-phosphate <=> D-Mannose 6-phosphate. D-Mannose 6-phosphate <=> D-Fructose 6-phosphate (R00772, EC 5.3.1.8). Catalysed by mannose-6-phosphate isomerase: 104906170.
2. D-Mannose 6-phosphate <=> D-Mannose 1-phosphate (R01818, EC 5.4.2.8). Catalysed by phosphomannomutase: 104884510, 104899817.
3. D-Mannose 1-phosphate <=> GDP-mannose. GTP + D-Mannose 1-phosphate <=> Diphosphate + GDP-mannose (R00885, EC 2.7.7.13). Catalysed by mannose-1-phosphate guanylyltransferase: 104894201, 104904721, 104905363.
4. GDP-mannose <=> GDP-L-galactose (R00889, EC 5.1.3.18). Catalysed by GDP-D-mannose 3', 5'-epimerase: 104890910.
5. GDP-L-galactose <=> beta-L-Galactose 1-phosphate. GDP-L-galactose + D-Mannose 1-phosphate <=> beta-L-Galactose 1-phosphate + GDP-mannose (R07678, EC 2.7.7.69). Catalysed by GDP-L-galactose phosphorylase: 104891705, 104906838.
6. beta-L-Galactose 1-phosphate <=> L-Galactose. beta-L-Galactose 1-phosphate + H2O <=> L-Galactose + Orthophosphate (R07674, EC 3.1.3.93). Catalysed by inositol-phosphate phosphatase / L-galactose 1-phosphate phosphatase: LOC104900878 (104900878); inositol-phosphate phosphatase / L-galactose 1-phosphate phosphatase / histidinol-phosphatase: 104904312, 104907756.
7. L-Galactose <=> L-Galactono-1,4-lactone. L-Galactose + NAD+ <=> L-Galactono-1,4-lactone + NADH + H+ (R07675, EC 1.1.1.316). Catalysed by L-galactose dehydrogenase: 104904801.
8. L-Galactono-1,4-lactone <=> Ascorbate. L-Galactono-1,4-lactone + 2 Ferricytochrome c <=> Ascorbate + 2 Ferrocytochrome c + 2 H+ (R00640, EC 1.3.2.3). Catalysed by L-galactono-1,4-lactone dehydrogenase: 104889449.

Gibberellin A12 biosynthesis, plants, GAPP => GA12 (module M00927, complete in this genome):
1. Geranylgeranyl diphosphate <=> ent-Copalyl diphosphate (R02068, EC 5.5.1.13). Catalysed by ent-copalyl diphosphate synthase: 104898566.
2. ent-Copalyl diphosphate <=> ent-Kaurene. ent-Copalyl diphosphate <=> ent-Kaurene + Diphosphate (R05092, EC 4.2.3.19). Catalysed by ent-kaurene synthase: 104904107.
3. ent-Kaurene <=> Kaur-16-en-18-ol. ent-Kaurene + [Reduced NADPH---hemoprotein reductase] + Oxygen <=> Kaur-16-en-18-ol + [Oxidized NADPH---hemoprotein reductase] + H2O (R06291, EC 1.14.14.86). Catalysed by ent-kaurene oxidase: 104883634.
4. Kaur-16-en-18-ol <=> Kaur-16-en-18-al. Kaur-16-en-18-ol + [Reduced NADPH---hemoprotein reductase] + Oxygen <=> Kaur-16-en-18-al + [Oxidized NADPH---hemoprotein reductase] + 2 H2O (R06292, EC 1.14.14.86). Catalysed by ent-kaurene oxidase: 104883634.
5. Kaur-16-en-18-al <=> Kaur-16-en-18-oic acid. Kaur-16-en-18-al + [Reduced NADPH---hemoprotein reductase] + Oxygen <=> Kaur-16-en-18-oic acid + [Oxidized NADPH---hemoprotein reductase] + H2O (R06293, EC 1.14.14.86). Catalysed by ent-kaurene oxidase: 104883634.
6. Kaur-16-en-18-oic acid <=> ent-7alpha-Hydroxykaur-16-en-19-oic acid. Kaur-16-en-18-oic acid + [Reduced NADPH---hemoprotein reductase] + Oxygen <=> ent-7alpha-Hydroxykaur-16-en-19-oic acid + [Oxidized NADPH---hemoprotein reductase] + H2O (R06294, EC 1.14.14.107). Catalysed by ent-kaurenoic acid monooxygenase: 104892989, 104905197, 104905198.
7. ent-7alpha-Hydroxykaur-16-en-19-oic acid <=> Gibberellin A12 aldehyde. ent-7alpha-Hydroxykaur-16-en-19-oic acid + [Reduced NADPH---hemoprotein reductase] + Oxygen <=> Gibberellin A12 aldehyde + [Oxidized NADPH---hemoprotein reductase] + 2 H2O (R06295, EC 1.14.14.107). Catalysed by ent-kaurenoic acid monooxygenase: 104892989, 104905197, 104905198.
8. Gibberellin A12 aldehyde <=> Gibberellin A12. Gibberellin A12 aldehyde + [Reduced NADPH---hemoprotein reductase] + Oxygen <=> Gibberellin A12 + [Oxidized NADPH---hemoprotein reductase] + H2O (R06297, EC 1.14.14.107). Catalysed by ent-kaurenoic acid monooxygenase: 104892989, 104905197, 104905198.

Gibberellin A4/A1 biosynthesis, plants, GA12/GA53 => GA4/GA1 (module M00928, complete in this genome):
1. Gibberellin A12 <=> Gibberellin A15 open lactone. Gibberellin A12 + 2-Oxoglutarate + Oxygen <=> Gibberellin A15 open lactone + Succinate + CO2 (R06322, EC 1.14.11.12). Catalysed by gibberellin-44 dioxygenase: LOC104884715 (104884715), LOC104884732 (104884732), LOC104890596 (104890596), LOC104894894 (104894894).
2. Gibberellin A15 open lactone <=> Gibberellin A24. Gibberellin A15 open lactone + 2-Oxoglutarate + Oxygen <=> Gibberellin A24 + Succinate + CO2 + H2O (R06323, EC 1.14.11.12). Catalysed by gibberellin-44 dioxygenase: LOC104884715, LOC104884732, LOC104890596, LOC104894894.
3. Gibberellin A24 <=> Gibberellin A9. Gibberellin A24 <=> Gibberellin A9 + CO2 (R06326, EC 1.14.11.12). Catalysed by gibberellin-44 dioxygenase: LOC104884715, LOC104884732, LOC104890596, LOC104894894.
4. Gibberellin A9 <=> Gibberellin A4. Gibberellin A9 + 2-Oxoglutarate + Oxygen <=> Gibberellin A4 + Succinate + CO2 (R06336, EC 1.14.11.15). Catalysed by gibberellin 3beta-dioxygenase: LOC104887724 (104887724), LOC104904631 (104904631).
5. New starting compound: Gibberellin A53 <=> Gibberellin A44 diacid. Gibberellin A53 + 2-Oxoglutarate + Oxygen <=> Gibberellin A44 diacid + Succinate + CO2 (R05097, EC 1.14.11.12). Catalysed by gibberellin-44 dioxygenase: LOC104884715, LOC104884732, LOC104890596, LOC104894894.
6. Gibberellin A44 diacid <=> Gibberellin A19. Gibberellin A44 diacid + 2-Oxoglutarate + Oxygen <=> Gibberellin A19 + Succinate + CO2 + H2O (R03806, EC 1.14.11.12). Catalysed by gibberellin-44 dioxygenase: LOC104884715, LOC104884732, LOC104890596, LOC104894894.
7. Gibberellin A19 <=> Gibberellin A20. Gibberellin A19 + 2 2-Oxoglutarate + 2 Oxygen <=> Gibberellin A20 + 3 CO2 + 2 Succinate + H2O (R03807, EC 1.14.11.12). Catalysed by gibberellin-44 dioxygenase: LOC104884715, LOC104884732, LOC104890596, LOC104894894.
8. Gibberellin A20 <=> Gibberellin A1. Gibberellin A20 + 2-Oxoglutarate + Oxygen <=> Gibberellin A1 + Succinate + CO2 (R03009, EC 1.14.11.15). Catalysed by gibberellin 3beta-dioxygenase: LOC104887724, LOC104904631.

Shikimate pathway, phosphoenolpyruvate + erythrose-4P => chorismate (module M00022, complete in this genome):
1. Phosphoenolpyruvate + D-Erythrose 4-phosphate <=> 2-Dehydro-3-deoxy-D-arabino-heptonate 7-phosphate. Phosphoenolpyruvate + D-Erythrose 4-phosphate + H2O <=> 2-Dehydro-3-deoxy-D-arabino-heptonate 7-phosphate + Orthophosphate (R01826, EC 2.5.1.54). Catalysed by 3-deoxy-7-phosphoheptulonate synthase: 104891963, 104904053.
2. 2-Dehydro-3-deoxy-D-arabino-heptonate 7-phosphate <=> 3-Dehydroquinate. 2-Dehydro-3-deoxy-D-arabino-heptonate 7-phosphate <=> 3-Dehydroquinate + Orthophosphate (R03083, EC 4.2.3.4). Catalysed by 3-dehydroquinate synthase: LOC104895158 (104895158).
3. 3-Dehydroquinate <=> 3-Dehydroshikimate. 3-Dehydroquinate <=> 3-Dehydroshikimate + H2O (R03084, EC 4.2.1.10). Catalysed by 3-dehydroquinate dehydratase / shikimate dehydrogenase: 104891028, 104891029.
4. 3-Dehydroshikimate <=> Shikimate. Shikimate + NADP+ <=> 3-Dehydroshikimate + NADPH + H+ (R02413, EC 1.1.1.25). Catalysed by 3-dehydroquinate dehydratase / shikimate dehydrogenase: 104891028, 104891029.
5. Shikimate <=> Shikimate 3-phosphate. ATP + Shikimate <=> ADP + Shikimate 3-phosphate (R02412, EC 2.7.1.71). Catalysed by shikimate kinase: 104897487.
6. Shikimate 3-phosphate <=> 5-O-(1-Carboxyvinyl)-3-phosphoshikimate. Phosphoenolpyruvate + Shikimate 3-phosphate <=> Orthophosphate + 5-O-(1-Carboxyvinyl)-3-phosphoshikimate (R03460, EC 2.5.1.19). Catalysed by 3-phosphoshikimate 1-carboxyvinyltransferase: 104905388.
7. 5-O-(1-Carboxyvinyl)-3-phosphoshikimate <=> Chorismate. 5-O-(1-Carboxyvinyl)-3-phosphoshikimate <=> Chorismate + Orthophosphate (R01714, EC 4.2.3.5). Catalysed by chorismate synthase: 104887115.

Castasterone biosynthesis, plants, campesterol => castasterone (module M00371, complete in this genome):
1. Campesterol <=> 22alpha-Hydroxy-campesterol. Campesterol + Oxygen + [Reduced NADPH---hemoprotein reductase] <=> 22alpha-Hydroxy-campesterol + [Oxidized NADPH---hemoprotein reductase] + H2O (R07445, EC 1.14.14.178). Catalysed by steroid 22S-hydroxylase: 104895859.
2. 22alpha-Hydroxy-campesterol <=> (22S)-22-Hydroxycampest-4-en-3-one. 22alpha-Hydroxy-campesterol + [Reduced NADPH---hemoprotein reductase] + Oxygen <=> (22S)-22-Hydroxycampest-4-en-3-one + [Oxidized NADPH---hemoprotein reductase] + 2 H2O (R07446, EC 1.14.19.79). Catalysed by 3beta,22alpha-dihydroxysteroid 3-dehydrogenase: 104903459.
3. (22S)-22-Hydroxycampest-4-en-3-one <=> 22alpha-Hydroxy-5alpha-campestan-3-one. (22S)-22-Hydroxycampest-4-en-3-one + NADPH + H+ <=> 22alpha-Hydroxy-5alpha-campestan-3-one + NADP+ (R07447, EC 1.3.1.22). Catalysed by steroid 5-alpha-reductase: 104902120, 104904300.
4. 22alpha-Hydroxy-5alpha-campestan-3-one <=> 3-Dehydro-6-deoxoteasterone. 22alpha-Hydroxy-5alpha-campestan-3-one + [Reduced NADPH---hemoprotein reductase] + Oxygen <=> 3-Dehydro-6-deoxoteasterone + [Oxidized NADPH---hemoprotein reductase] + H2O (R07791, EC 1.14.14.147). Catalysed by 3-epi-6-deoxocathasterone 23-monooxygenase: 104895094; 3-epi-6-deoxocathasterone 23-monooxygenase: LOC104900369 (104900369).
5. 3-Dehydro-6-deoxoteasterone <=> 6-Deoxotyphasterol. Reaction R07473.
6. 6-Deoxotyphasterol <=> 6-Deoxocastasterone. 6-Deoxotyphasterol + NADPH + H+ + Oxygen <=> 6-Deoxocastasterone + NADP+ + H2O (R07474, EC 1.14.-.-). Catalysed by typhasterol/6-deoxotyphasterol 2alpha-hydroxylase: 104899746.
7. 6-Deoxocastasterone <=> 6alpha-Hydroxycastasterone. 6-Deoxocastasterone + Oxygen + [Reduced NADPH---hemoprotein reductase] <=> 6alpha-Hydroxycastasterone + H2O + [Oxidized NADPH---hemoprotein reductase] (R07450, EC 1.14.14.179). Catalysed by brassinosteroid 6-oxygenase: LOC104906946 (104906946).
8. 6alpha-Hydroxycastasterone <=> Castasterone. 6alpha-Hydroxycastasterone + Oxygen + [Reduced NADPH---hemoprotein reductase] <=> Castasterone + 2 H2O + [Oxidized NADPH---hemoprotein reductase] (R07451, EC 1.14.14.179). Catalysed by brassinosteroid 6-oxygenase: LOC104906946.

C5 isoprenoid biosynthesis, mevalonate pathway (module M00095, complete in this genome):
1. Acetyl-CoA <=> Acetoacetyl-CoA. Reaction R00238 (104891878, 104902969, 104899444, 104908711), as in step 28 of module M00087.
2. Acetoacetyl-CoA + Acetyl-CoA <=> (S)-3-Hydroxy-3-methylglutaryl-CoA. (S)-3-Hydroxy-3-methylglutaryl-CoA + CoA <=> Acetyl-CoA + H2O + Acetoacetyl-CoA (R01978, EC 2.3.3.10). Catalysed by hydroxymethylglutaryl-CoA synthase: 104892360.
3. (S)-3-Hydroxy-3-methylglutaryl-CoA <=> (R)-Mevalonate. (R)-Mevalonate + CoA + 2 NADP+ <=> (S)-3-Hydroxy-3-methylglutaryl-CoA + 2 NADPH + 2 H+ (R02082, EC 1.1.1.34). Catalysed by hydroxymethylglutaryl-CoA reductase (NADPH): 104904096.
4. (R)-Mevalonate <=> (R)-5-Phosphomevalonate. ATP + (R)-Mevalonate <=> ADP + (R)-5-Phosphomevalonate (R02245, EC 2.7.1.36). Catalysed by mevalonate kinase: LOC104890853 (104890853).
5. (R)-5-Phosphomevalonate <=> (R)-5-Diphosphomevalonate. ATP + (R)-5-Phosphomevalonate <=> ADP + (R)-5-Diphosphomevalonate (R03245, EC 2.7.4.2). Catalysed by phosphomevalonate kinase: 104893048.
6. (R)-5-Diphosphomevalonate <=> Isopentenyl diphosphate. ATP + (R)-5-Diphosphomevalonate <=> ADP + Orthophosphate + Isopentenyl diphosphate + CO2 (R01121, EC 4.1.1.33). Catalysed by diphosphomevalonate decarboxylase: 104892092.
7. Isopentenyl diphosphate <=> Dimethylallyl diphosphate. Reaction R01123 (104890234), as in step 8 of module M00096.

Tryptophan biosynthesis, chorismate => tryptophan (module M00023, complete in this genome):
1. Chorismate <=> Anthranilate. Chorismate + Ammonia <=> Anthranilate + Pyruvate + H2O (R00985, EC 4.1.3.27). Catalysed by anthranilate synthase component I: 104899976, 104899980; anthranilate synthase component II: 104889773. Alternatively: Chorismate + L-Glutamine <=> Anthranilate + Pyruvate + L-Glutamate (R00986, EC 4.1.3.27). Catalysed by anthranilate synthase component I: 104899976, 104899980; anthranilate synthase component II: 104889773.
2. Anthranilate <=> N-(5-Phospho-D-ribosyl)anthranilate. N-(5-Phospho-D-ribosyl)anthranilate + Diphosphate <=> Anthranilate + 5-Phospho-alpha-D-ribose 1-diphosphate (R01073, EC 2.4.2.18). Catalysed by anthranilate phosphoribosyltransferase: 104894293.
3. N-(5-Phospho-D-ribosyl)anthranilate <=> 1-(2-Carboxyphenylamino)-1-deoxy-D-ribulose 5-phosphate (R03509, EC 5.3.1.24). Catalysed by phosphoribosylanthranilate isomerase: 104884028.
4. 1-(2-Carboxyphenylamino)-1-deoxy-D-ribulose 5-phosphate <=> Indoleglycerol phosphate. 1-(2-Carboxyphenylamino)-1-deoxy-D-ribulose 5-phosphate <=> Indoleglycerol phosphate + CO2 + H2O (R03508, EC 4.1.1.48). Catalysed by indole-3-glycerol phosphate synthase: 104885376, 104905695.
5. Indoleglycerol phosphate <=> L-Tryptophan. L-Serine + Indoleglycerol phosphate <=> L-Tryptophan + D-Glyceraldehyde 3-phosphate + H2O (R02722, EC 4.2.1.20). Catalysed by tryptophan synthase alpha chain: 104894586; tryptophan synthase beta chain: 104882824, 104907045; tryptophan synthase beta chain: 104892214, 104905398.

Ornithine biosynthesis, glutamate => ornithine (module M00028, complete in this genome):
1. L-Glutamate <=> N-Acetyl-L-glutamate. Acetyl-CoA + L-Glutamate <=> CoA + N-Acetyl-L-glutamate (R00259, EC 2.3.1.1). Catalysed by glutamate N-acetyltransferase / amino-acid N-acetyltransferase: 104898159, 104901903; amino-acid N-acetyltransferase: LOC104894962 (104894962).
2. N-Acetyl-L-glutamate <=> N-Acetyl-L-glutamate 5-phosphate. ATP + N-Acetyl-L-glutamate <=> ADP + N-Acetyl-L-glutamate 5-phosphate (R02649, EC 2.7.2.8). Catalysed by acetylglutamate kinase: LOC104888699 (104888699).
3. N-Acetyl-L-glutamate 5-phosphate <=> N-Acetyl-L-glutamate 5-semialdehyde. N-Acetyl-L-glutamate 5-semialdehyde + Orthophosphate + NADP+ <=> N-Acetyl-L-glutamate 5-phosphate + NADPH + H+ (R03443, EC 1.2.1.38). Catalysed by N-acetyl-gamma-glutamyl-phosphate reductase: LOC104885186 (104885186), LOC104906821 (104906821).
4. N-Acetyl-L-glutamate 5-semialdehyde <=> N-Acetylornithine. N-Acetylornithine + 2-Oxoglutarate <=> N-Acetyl-L-glutamate 5-semialdehyde + L-Glutamate (R02283, EC 2.6.1.11). Catalysed by acetylornithine aminotransferase: 104904493.
5. N-Acetylornithine <=> L-Ornithine. N-Acetylornithine + H2O <=> Acetate + L-Ornithine (R00669, EC 3.5.1.14, 3.5.1.16). Catalysed by acetylornithine deacetylase: 104892923; aminoacylase: 104904088, 104904089, 104904090, 104904092, 104906914. Alternatively: N-Acetylornithine + L-Glutamate <=> L-Ornithine + N-Acetyl-L-glutamate (R02282, EC 2.3.1.35). Catalysed by glutamate N-acetyltransferase / amino-acid N-acetyltransferase: 104898159, 104901903.
